Cardiolipin Biosynthesis CL(22:5(7Z,10Z,13Z,16Z,19Z)/14:0/14:0/22:5(4Z,7Z,10Z,13Z,16Z)) (SMP0308475)

Organism: Mus musculus
Category: Metabolite Pathway / Metabolic

Summary
Cardiolipin (CL) is an important component of the inner mitochondrial membrane where it constitutes about 20% of the total lipid composition. It is essential for the optimal function of numerous enzymes that are involved in mitochondrial energy metabolism (Wikipedia). Cardiolipin biosynthesis occurs mainly in the mitochondria, but there also exists an alternative synthesis route for CDP-diacylglycerol that takes place in the endoplasmic reticulum. This second route may supplement this pathway. All membrane-localized enzymes are coloured dark green in the image. First, dihydroxyacetone phosphate (or glycerone phosphate) from glycolysis is used by the cytosolic enzyme glycerol-3-phosphate dehydrogenase [NAD(+)] to synthesize sn-glycerol 3-phosphate. Second, the mitochondrial outer membrane enzyme glycerol-3-phosphate acyltransferase esterifies an acyl-group to the sn-1 position of sn-glycerol 3-phosphate to form 1-acyl-sn-glycerol 3-phosphate (lysophosphatidic acid or LPA). Third, the enzyme 1-acyl-sn-glycerol-3-phosphate acyltransferase converts LPA into phosphatidic acid (PA or 1,2-diacyl-sn-glycerol 3-phosphate) by esterifying an acyl-group to the sn-2 position of the glycerol backbone. PA is then transferred to the inner mitochondrial membrane to continue cardiolipin synthesis. Fourth, magnesium-dependent phosphatidate cytidylyltransferase catalyzes the conversion of PA into CDP-diacylglycerol. Fifth, CDP-diacylglycerol--glycerol-3-phosphate 3-phosphatidyltransferase synthesizes phosphatidylglycerophosphate (PGP). Sixth, phosphatidylglycerophosphatase and protein-tyrosine phosphatase dephosphorylates PGP to form phosphatidylglycerol (PG). Last, cardiolipin synthase catalyzes the synthesis of cardiolipin by transferring a phosphatidyl group from a second CDP-diacylglycerol to PG. It requires a divalent metal cation cofactor.

References
PMID 3027100, PMID 3755721, PMID 3015943, PMID 1721057, PMID 16682971, PMID 16141072